Oscillatoria-nigro-viridis (paromita98/RECONSTRUCTION-OF-GENOME-SCALE-METABOLIC-MODEL): IMPSYN-HIGH-HCO3
Organism: an organism or community that the file does not name
6 reactions and 4 genes.

reaction | equation | compartment | EC | gene rule | PMID
N6-(1,2-dicarboxyethyl)AMP AMP-lyase (fumarate-forming) | Adenylosuccinate ⇌ AMP + Fumarate | cytosol | 4.3.2.2 | NC_019729_1_2080975_2082267 | -
1-(5'-Phosphoribosyl)-5-amino-4-(N-succinocarboxamide)-imidazole AMP-lyase | SAICAR ⇌ H+ + Fumarate + AICAR | cytosol | 4.3.2.2 | NC_019729_1_2080975_2082267 | -
10-Formyltetrahydrofolate:5'-phosphoribosyl-5-amino-4-imidazolecarboxamide formyltransferase | 10-Formyltetrahydrofolate + AICAR ⇌ Tetrahydrofolate + FAICAR | cytosol | 2.1.2.3 | NC_019729_1_5631702_5633243 | -
IMP 1,2-hydrolase (decyclizing) | H2O + IMP ⇌ FAICAR | cytosol | 3.5.4.10 | NC_019729_1_5631702_5633243 | -
NCAIR synthetase and NCAIR mutase | ATP + H2CO3 + AIR → Phosphate + H+ + ADP + 5'-Phosphoribosyl-4-carboxy-5-aminoimidazole | cytosol | - | NC_019729_1_5657409_5658155 | -
1-(5-Phosphoribosyl)-5-amino-4-carboxyimidazole:L-aspartate ligase (ADP-forming) | ATP + L-Aspartate + 5'-Phosphoribosyl-4-carboxy-5-aminoimidazole → Phosphate + H+ + ADP + SAICAR | cytosol | 6.3.2.6 | NC_019729_1_5242657_5243367 | -

Genes: NC_019729_1_2080975_2082267, NC_019729_1_5631702_5633243, NC_019729_1_5242657_5243367, NC_019729_1_5657409_5658155